Coenzyme B12 biosynthesis in Methylococcus capsulatus str. Bath
Subsystem of Methylococcus capsulatus str. Bath SEED model (ModelSEED/ProjectNotebooks), a genome-scale metabolic model of Methylococcus capsulatus str. Bath. It holds 24 reactions and 14 genes.

1. ATP:cobinamide Cobeta-adenosyltransferase (rxn05029), EC 2.5.1.17
   ATP + Cobinamide <-> Triphosphate + Adenosyl cobinamide  (cytosol)
   Genes: (peg.1563) or (peg.2233)

2. ATP:cob(I)yrinic acid-a,c-diamide Cobeta-adenosyltransferase (rxn03535), EC 2.5.1.17
   ATP + Cob(I)yrinate diamide <-> Triphosphate + Adenosyl cobyrinate diamide  (cytosol)
   Genes: (peg.1563) or (peg.2233)

3. cob(I)alamin adenosyltransferase (rxn08194), EC 2.5.1.17
   ATP + Cbl <-> Calomide + Triphosphate  (cytosol)
   Genes: (peg.1563) or (peg.2233)

4. Adenosyl cobinamide kinase (rxn03536), EC 2.7.1.156
   ATP + Adenosyl cobinamide <-> ADP + H+ + Adenosyl cobinamide phosphate  (cytosol)
   Genes: peg.956

5. adenosylcobyric acid:(R)-1-aminopropan-2-yl phosphate ligase (rxn04384), EC 6.3.1.10
   ATP + (R)-1-Aminopropan-2-yl phosphate + Adenosylcobyric acid <-> ADP + Phosphate + 2 H+ + Adenosyl cobinamide phosphate  (cytosol)
   Genes: peg.2229

6. rxn04413, EC 2.7.1.156
   GTP + Adenosyl cobinamide <-> GDP + H+ + Adenosyl cobinamide phosphate  (cytosol)
   Genes: peg.956

7. adenosylcobyric acid:(R)-1-aminopropan-2-ol ligase (ADP-forming) (rxn05054), EC 6.3.1.10
   ATP + 1-Aminopropan-2-ol + Adenosylcobyric acid <-> ADP + Phosphate + H+ + Adenosyl cobinamide  (cytosol)
   Genes: peg.2229

8. rxn07587, EC 2.1.1.195
   S-Adenosyl-L-methionine + Cobalt-precorrin 5B <-> S-Adenosyl-homocysteine + H+ + Cobalt-precorrin 6  (cytosol)
   Genes: peg.2238

9. S-Adenosyl-L-methionine:1-precorrin-6Y C5,15-methyltransferase (rxn03491), EC 2.1.1.132
   2 S-Adenosyl-L-methionine + Precorrin 6B <-> CO2 + 2 S-Adenosyl-homocysteine + 2 H+ + Precorrin 8  (cytosol)
   Genes: peg.2237

10. S-adenosyl-L-methionine:precorrin-4 C11 methyltransferase (rxn03514), EC 2.1.1.133
   S-Adenosyl-L-methionine + Precorrin 4 <-> S-Adenosyl-homocysteine + H+ + Precorrin 5  (cytosol)
   Genes: peg.2241

11. rxn07588, EC 2.1.1.-, 2.1.1.132
   S-Adenosyl-L-methionine + Cobalt-precorrin 6B <-> S-Adenosyl-homocysteine + H+ + Cobalt-precorrin 7  (cytosol)
   Genes: peg.2237

12. cobalt-precorrin-4 methyltransferase (rxn04048), EC 2.1.1.133
   S-Adenosyl-L-methionine + Cobalt-precorrin 4 <-> S-Adenosyl-homocysteine + Cobalt-precorrin 5  (cytosol)
   Genes: peg.2241

13. S-Adenosyl-L-methionine:precorrin-4 C20-methyltransferase (rxn02775), EC 2.1.1.130
   S-Adenosyl-L-methionine + H+ + Precorrin 2 <-> S-Adenosyl-homocysteine + Precorrin 3A  (cytosol)
   Genes: peg.2236

14. rxn07589, EC 2.1.1.196
   S-Adenosyl-L-methionine + Cobalt-precorrin 7 <-> CO2 + S-Adenosyl-homocysteine + Cobalt-precorrin 8  (cytosol)
   Genes: peg.2237

15. precorrin-3B C17-methyltransferase (rxn04047), EC 2.1.1.131
   S-Adenosyl-L-methionine + Cobalt-precorrin 3 <-> S-Adenosyl-homocysteine + H+ + Cobalt-precorrin 4  (cytosol)
   Genes: peg.2235

16. S-adenosyl-L-methionine:cobalt-factor-II C20-methyltransferase (rxn04046), EC 2.1.1.151
   S-Adenosyl-L-methionine + Cobalt-precorrin 2 <-> S-Adenosyl-homocysteine + H+ + Cobalt-precorrin 3  (cytosol)
   Genes: peg.2236

17. S-Adenosyl-L-methionine:precorrin-3B C17-methyltransferase (rxn03513), EC 2.1.1.131
   S-Adenosyl-L-methionine + Precorrin 3B <-> S-Adenosyl-homocysteine + 2 H+ + Precorrin 4  (cytosol)
   Genes: peg.2235

18. precorrin-8X methylmutase (rxn04052), EC 5.4.1.2
   Cobalt-precorrin 8 <-> Cobyrinate  (cytosol)
   Genes: peg.2239

19. rxn06979, EC 6.3.1.-
   2 H2O + 2 ATP + 2 L-Glutamine + Cobyrinate <-> 2 ADP + 2 Phosphate + 2 L-Glutamate + 2 H+ + Cob(II)yrinate diamide  (cytosol)
   Genes: peg.2232

20. Hydrogenobyrinate  <=> Hydrogenobyrinate a,c diamide (rxn11544)
   H2O + 2 ATP + 2 L-Glutamine + Hydrogenobyrinate <-> 2 ADP + PPi + 2 L-Glutamate + Hydrogenobyrinate diamide  (cytosol)
   Genes: peg.2232

21. cob(II)yrinic acid-a,c-diamide:FMN oxidoreductase (rxn11650), EC 1.16.8.1
   flavin_mononucleotide reduced_C17H22N4O9P + 2 Cob(II)yrinate diamide <-> FMN + 2 H+ + 2 Cob(I)yrinate diamide  (cytosol)
   Genes: peg.2231

22. Precorrin 8X 11,12-methylmutase (rxn03512), EC 5.4.1.2
   H+ + Precorrin 8 <-> Hydrogenobyrinate  (cytosol)
   Genes: peg.2239

23. rxn04386, EC 2.7.1.-, 2.7.1.177
   L-Threonine -> L-Threonine phosphate  (cytosol)
   Genes: peg.2244

24. sirohydrochlorin cobalt-lyase (rxn04045), EC 4.99.1.3
   2 H+ + Co2+ + Sirohydrochlorin <-> Cobalt-precorrin 2  (cytosol)
   Genes: peg.2240

Genes: peg.1563, peg.2233, peg.2238, peg.956, peg.2229, peg.2232, peg.2237, peg.2231, peg.2241, peg.2244, peg.2236, peg.2235, peg.2239, peg.2240